iHQW-TK_v2 (1) (AlCenme1/SM-GSMM-H.walsbyi): Channel-type facilitator
Organism: an organism or community that the file does not name
3 reactions and 7 genes.
The model file names no subsystems; reactions are grouped by the subsystem or pathway that their identifiers have in BiGG, VMH, KEGG or MetaCyc, so a group may be only a fragment of its pathway.

- H+ [extracellular space] + Potassium [cytosol] → H+ [cytosol] + Potassium [extracellular space]. Potassium transport out via proton antiport, encoded by mrpB2 or mrpC or mrpD3 or mrpF or mrpG.
- Nitrite [cytosol] ⇌ Nitrite [extracellular space]. Nitrite transport, extracellular, encoded by nasB or unknown_gene.
- Zinc [extracellular space] → Zinc [cytosol]. Cation Diffusion Facilitator (Cdf) Tcdb:2.A.4.2.3, encoded by unknown_gene.